PHOSPHATIDYLINOSITOL PHOSPHATE METABOLISM in an organism or community that the file does not name
Subsystem of AUG15_reduced_model_CF_ZeLa_P6_Bio146 (LewisLabUCSD/iCHO3K), a genome-scale metabolic model of an organism or community that the file does not name. It holds 23 reactions and 25 genes.

- phosphatidylethanolamine + mannosyl-glucosaminyl-acylphosphatidylinositiol (h2) => Diacylglycerol + phosphoethanolaminyl-mannosyl-glucosylaminyl-acylphosphatidylinositol (h5) in the endoplasmic reticulum. H2 phosphoethanolaminyl transferase, endoplasmic reticulum, encoded by Pign.
- phosphatidylethanolamine + trimannosyl-glucosaminyl-acylphosphatidylinositol (h4) => Diacylglycerol + phosphoethanolaminyl-trimannosyl-glucosaminyl-acylphosphatidylinositol (h6) in the endoplasmic reticulum. H4 phosphoethanolaminyl transferase, endoplasmic reticulum, encoded by Pigo and Pigf.
- phosphatidylethanolamine + phosphoethanolaminyl-trimannosyl-glucosaminyl-acylphosphatidylinositol (h6) => Diacylglycerol + (phosphoethanolaminyl-mannosyl),(phosphoethanolaminyl)-dimannosyl-glucosaminyl-acylphosphatidylinositol (h7) in the endoplasmic reticulum. H6' phosphoethanolaminyl transferase, endoplasmic reticulum, encoded by Pigf.
- phosphatidylethanolamine + (phosphoethanolaminyl-mannosyl),(phosphoethanolaminyl)-dimannosyl-glucosaminyl-acylphosphatidylinositol (h7) => Diacylglycerol + {[pe-man-],[pe-]man},{pe-}man-glcn-acylpi in the endoplasmic reticulum. H7' phosphoethanolaminyl transferase, endoplasmic reticulum, encoded by Pign.
- {[pe-man-],[pe-]man},{pe-}man-glcn-acylpi + glycophosphatidylinositol (gpi)-anchored protein precursor => {[(prot-pe-man),(pe)-man],[pe]}-man-glcn-acylpi + glycophosphatidylinositol (gpi) signal sequence (c-terminal peptide) in the endoplasmic reticulum. H8 transamidase, endoplasmic reticulum, encoded by Pigu and Gpaa1 and Pigk and Pigs and Pigt.
- h2o + {[(prot-pe-man),(pe)-man],[pe]}-man-glcn-acylpi => H+ + hexadecanoate (n-c16:0) + deacylated-glycophosphatidylinositol (gpi)-anchored protein in the endoplasmic reticulum. glycophosphatidylinositol (GPI) deacylase, endoplasmic reticulum, encoded by Pgap1.
- phosphatidylethanolamine + (dimannosyl),(phosphoethanolaminyl)-mannosyl-glucosylaminyl-acylphosphatidylinositol (h6) => Diacylglycerol + (phosphoethanolaminyl-dimannosyl),(phosphoethanolaminyl)-mannosyl-glucosaminyl-acylphosphatidylinositol (h7) in the endoplasmic reticulum. H6 phosphoethanolaminyl transferase, endoplasmic reticulum, encoded by Pigo and Pigf.
- (phosphoethanolaminyl-dimannosyl),(phosphoethanolaminyl)-mannosyl-glucosaminyl-acylphosphatidylinositol (h7) + glycophosphatidylinositol (gpi)-anchored protein precursor => (phosphoethanolaminyl-dimannosyl),(phosphoethanolaminyl)-mannosyl-glucosaminyl-acylphosphatidylinositol + glycophosphatidylinositol (gpi) signal sequence (c-terminal peptide) in the endoplasmic reticulum. H7' transamidase, endoplasmic reticulum, encoded by Pigu and Gpaa1 and Pigk and Pigs and Pigt.
- h2o + (phosphoethanolaminyl-dimannosyl),(phosphoethanolaminyl)-mannosyl-glucosaminyl-acylphosphatidylinositol => H+ + hexadecanoate (n-c16:0) + deacylated-(phosphoethanolaminyl-dimannosyl),(phosphoethanolaminyl)-mannosyl-glucosaminyl-acylphosphatidylinositol in the endoplasmic reticulum. glycophosphatidylinositol (GPI) deacylase, endoplasmic reticulum, encoded by Pgap1.
- phosphatidylethanolamine + (phosphoethanolaminyl-dimannosyl),(phosphoethanolaminyl)-mannosyl-glucosaminyl-acylphosphatidylinositol (h7) => Diacylglycerol + {[pe-man-],[pe-]man},{pe-}man-glcn-acylpi in the endoplasmic reticulum. H7 phosphoethanolaminyl transferase, endoplasmic reticulum, encoded by Pigf and Pigg.
- h2o + 1-phosphatidyl-1d-myo-inositol 3,5-bisphosphate(5-) => phosphate + 1-phosphatidyl-1d-myo-inositol 5-phosphate(3-) in the cytosol. phosphatidylinositol-3,5-bisphosphate 3-phosphatase, encoded by Mtmr3.
- h2o + 1-phosphatidyl-1d-myo-inositol 3-phosphate(3-) => phosphate + 1-phosphatidyl-1d-myo-inositol(1-) in the cytosol. phosphatidylinositol-3-phosphate 3-phosphatase, encoded by Mtmr3.
- atp c10h12n5o13p3 + 1-phosphatidyl-1d-myo-inositol 5-phosphate(3-) <=> H+ + adp c10h12n5o10p2 + 1-phosphatidyl-1d-myo-inositol 3,5-bisphosphate(5-) in the nucleus. RE2973, encoded by Pik3c2a or Pik3c2b or Pik3c2g.
- atp c10h12n5o13p3 + 1-phosphatidyl-1d-myo-inositol 3-phosphate(3-) <=> H+ + adp c10h12n5o10p2 + 1-phosphatidyl-1d-myo-inositol 3,5-bisphosphate(5-) in the nucleus. RE2974 (EC 2.7.1.150), no gene assigned.
- atp c10h12n5o13p3 + 1-phosphatidyl-1d-myo-inositol(1-) => H+ + adp c10h12n5o10p2 + 1-phosphatidyl-1d-myo-inositol 5-phosphate(3-) in the Golgi apparatus. 1-Phosphatidylinositol-4-Phosphate 5-Kinase (EC 2.7.1.150), encoded by LOC100750926 or Pip5k1a or Pip5kl1 or Pip5k1c.
- atp c10h12n5o13p3 + 1-phosphatidyl-1d-myo-inositol 5-phosphate(3-) <=> H+ + phosphatidylinositol 4,5-bisphosphate + adp c10h12n5o10p2 in the Golgi apparatus. RE2972 (EC 2.7.1.149), encoded by Pi4ka or Pi4kb.
- atp c10h12n5o13p3 + 1-phosphatidyl-1d-myo-inositol(1-) => H+ + adp c10h12n5o10p2 + 1-phosphatidyl-1d-myo-inositol 5-phosphate(3-) in the endoplasmic reticulum. RE1441 (EC 2.7.1.150), encoded by Pip4k2a or Pip4k2b or Pip4k2c.
- h2o + 1-phosphatidyl-1d-myo-inositol 5-phosphate(3-) => phosphate + 1-phosphatidyl-1d-myo-inositol(1-) in the endoplasmic reticulum. RE1448, encoded by LOC100753123.
- atp c10h12n5o13p3 + 1-phosphatidyl-1d-myo-inositol 5-phosphate(3-) <=> H+ + adp c10h12n5o10p2 + phosphatidylinositol 4,5-bisphosphate in the endoplasmic reticulum. RE2972 (EC 2.7.1.149), encoded by Pip4k2a or Pip4k2b or Pip4k2c.
- h2o + phosphatidylinositol 4,5-bisphosphate <=> phosphate + 1-phosphatidyl-1d-myo-inositol 5-phosphate(3-) in the mitochondrion. RE1447 (EC 3.1.3.66, 3.1.3.78), encoded by Oxsm.
- atp c10h12n5o13p3 + 1-phosphatidyl-1d-myo-inositol 5-phosphate(3-) => H+ + adp c10h12n5o10p2 + phosphatidylinositol 4,5-bisphosphate in the mitochondrion. RE2972 (EC 2.7.1.149), encoded by Pi4ka or Pi4kb.
- atp c10h12n5o13p3 + 1-phosphatidyl-1d-myo-inositol 3,5-bisphosphate(5-) => H+ + adp c10h12n5o10p2 + 1-phosphatidyl-1d-myo-inositol 3,4,5-trisphosphate(7-) in the endoplasmic reticulum. RE1957, encoded by Pip4k2a or Pip4k2b or Pip4k2c.
- h2o + 1-phosphatidyl-1d-myo-inositol 3,4,5-trisphosphate(7-) <=> phosphate + 1-phosphatidyl-1d-myo-inositol 3,5-bisphosphate(5-) in the endoplasmic reticulum. RE3268, encoded by LOC100753123.

Genes: Pgap1, Pign, Pigo, Pigf, Pigu, Gpaa1, Pigk, Pigs, Pigt, Pigg, Mtmr3, Pip4k2a, Pip4k2b, Pip4k2c, Oxsm, LOC100753123, Pi4ka, Pi4kb, Pik3c2a, Pik3c2b, Pik3c2g, LOC100750926, Pip5k1a, Pip5kl1, Pip5k1c